SRR9205717.asm1 (Gibbons-Lab/2021_microbiome_course_data): Glycine, serine and threonine metabolism
Organism: an organism or community that the file does not name
7 reactions and 9 genes.
The model file names no subsystems; reactions are grouped by the subsystem or pathway that their identifiers have in BiGG, VMH, KEGG or MetaCyc, so a group may be only a fragment of its pathway.

1. CHOLD3
   Choline + NADP+ → Betaine aldehyde + H+ + NADPH  (cytosol)
   Genes: k141_65_419

2. BEF
   Betaine aldehyde + FAD + H2O → FADH2 + Glycine betaine + H+  (cytosol)

3. Glycine-cleavage complex, EC 1.4.4.2
   Glycine + H+ + Lipoylprotein S2X → S Aminomethyldihydrolipoylprotein CH6NS2X + CO2  (cytosol)
   Genes: k141_127_274 or (k141_127_274 and k141_69_99) or (k141_119_90 and k141_127_274 and k141_8_56)
   KEGG R03425; MetaNetX MNXR100067

4. 2-Oxobutanoate dehydrogenase, cytosolic
   2-Oxobutanoate + CoA + NAD+ → CO2 + NADH + Propanoyl-CoA  (cytosol)
   Genes: (k141_109_43 and k141_34_31) or (k141_119_90 and k141_34_31)
   Rhea 33223, 33224; MetaNetX MNXR102133

5. SERDA
   L-Serine → 2-aminoprop-2-enoate + H2O + H+  (cytosol)
   Genes: k141_104_19

6. APDH
   2-aminoprop-2-enoate + H2O + H+ → Ammonium + Pyruvate  (cytosol)

7. Serine racemase, EC 5.1.1.10, 5.1.1.18
   L-Serine ⇌ D-Serine  (cytosol)
   Genes: k141_95_268
   Rhea 10980, 10981; KEGG R00589; MetaNetX MNXR104348